Pathway: Carbon fixation in photosynthetic organisms - Bacillus sp. H15-1
KEGG pathway bach00710
Organism: Bacillus sp. H15-1 (Prokaryotes > Bacteria > Bacilli > Bacillus)
Derived from the reference map by orthology, which does not show that the pathway is active here.
Only part of this genome's gene assignments is listed here.
Class: Metabolism > Energy metabolism

Reactions
- 3-Phospho-D-glyceroyl phosphate => D-Glyceraldehyde 3-phosphate. D-Glyceraldehyde 3-phosphate + Orthophosphate + NAD+ <=> 3-Phospho-D-glyceroyl phosphate + NADH + H+ (R01061, EC 1.2.1.12). Catalysed by glyceraldehyde 3-phosphate dehydrogenase (phosphorylating): BSZ43_18065.
- D-Fructose 1,6-bisphosphate => D-Fructose 6-phosphate. D-Fructose 1,6-bisphosphate + H2O <=> D-Fructose 6-phosphate + Orthophosphate (R00762, EC 3.1.3.11). Catalysed by fructose-1,6-bisphosphatase II: BSZ43_19490.
- D-Ribose 5-phosphate <=> D-Ribulose 5-phosphate (R01056, EC 5.3.1.6). Catalysed by ribose 5-phosphate isomerase B: BSZ43_19390.
- Oxaloacetate => Phosphoenolpyruvate. ATP + Oxaloacetate <=> ADP + Phosphoenolpyruvate + CO2 (R00341, EC 4.1.1.49). Catalysed by phosphoenolpyruvate carboxykinase (ATP): BSZ43_15810.
